Starch and sucrose metabolism in Homo sapiens
Subsystem of ecModel_batch (SysBioChalmers/EnzymeConstrained_humanModels), a genome-scale metabolic model of Homo sapiens. It holds 29 reactions and 15 genes.

- 8 H2O + glycogenin G4G7 → 8 glucose + Glycogen, Structure 4 (Glycogenin-1,6-{2[1,4-Glc], [1,4-Glc]}) in the extracellular. Alpha-Amylase, Extracellular (Glygn2 -> Glygn4) (EC 3.2.1.1), encoded by SLC3A2.
- H2O + maltose → pmet_HMR_3989 in the extracellular. (arm), encoded by GAA or GANC.
- pmet_HMR_3989 + 1.2626e-05 prot_P10253 → 2 glucose in the extracellular. (No1), encoded by GAA.
- pmet_HMR_3989 + 1.2626e-05 prot_Q8TET4 → 2 glucose in the extracellular. (No2), encoded by GANC.
- H2O [cytosol] + 2 NAD+ [cytosol] + UDP-glucose [cytosol] + 0.00012626 prot_O60701 [extracellular] → 3 H+ [cytosol] + 2 NADH [cytosol] + UDP-glucuronate [cytosol]. (No1), encoded by UGDH.
- H2O + trehalose + 2.3624e-05 prot_Q32M88 → 2 glucose in the extracellular. (No1), encoded by PGGHG.
- UDP-glucose → pmet_HMR_9727 in the cytosol. (arm), encoded by GYS1 or PPP1R3C or PPP1R3B.
- 1.0163e-06 prot_P13807 [extracellular] + pmet_HMR_9727 [cytosol] → H+ [cytosol] + UDP [cytosol] + glycogen [cytosol]. (No1), encoded by GYS1.
- pmet_HMR_9727 [cytosol] + 1.0163e-06 prot_Q9UQK1 [extracellular] → H+ [cytosol] + UDP [cytosol] + glycogen [cytosol]. (No2), encoded by PPP1R3C.
- pmet_HMR_9727 [cytosol] + 1.0163e-06 prot_Q86XI6 [extracellular] → H+ [cytosol] + UDP [cytosol] + glycogen [cytosol]. (No3), encoded by PPP1R3B.
- H2O [cytosol] + maltose [cytosol] + 1.2626e-05 prot_Q8TET4 [extracellular] → 2 glucose [cytosol]. (No1), encoded by GANC.
- H2O [lysosome] + maltose [lysosome] + 1.2626e-05 prot_P10253 [extracellular] → 2 glucose [lysosome]. (No1), encoded by GAA.
- H2O [cytosol] + trehalose [cytosol] + 2.3624e-05 prot_Q32M88 [extracellular] → 2 glucose [cytosol]. Alpha, Alpha-Trehalase (No1), encoded by PGGHG.
- H2O + UDP-glucose + 9.8503e-07 prot_P22413 → 2 H+ + UMP + glucose-1-phosphate in the extracellular. UDPglucose Pyrophosphohydrolase (No1), encoded by ENPP1.
- glycogenin [cytosol] + 8 UDP-glucose [cytosol] + 0.12143 prot_P46976 [extracellular] → glycogenin G8 [cytosol] + 8 H+ [cytosol] + 8 UDP [cytosol]. (No1), encoded by GYG1.
- glycogenin G8 + 3 UDP-glucose → pmet_HMR_5396 in the cytosol. (arm), encoded by GYS1 or GYG1.
- pmet_HMR_5396 [cytosol] + 1.0163e-06 prot_P13807 [extracellular] → glycogenin G11 [cytosol] + 3 H+ [cytosol] + 3 UDP [cytosol]. (No1), encoded by GYS1.
- glycogenin G11 [cytosol] + 2.7778e-07 prot_Q04446 [extracellular] → glycogenin G4G7 [cytosol]. (No1), encoded by GBE1.
- glycogenin G4G7 + 3 Pi → pmet_HMR_5398 in the cytosol. (arm), encoded by PYGL or PYGB.
- pmet_HMR_5398 [cytosol] + 0.27778 prot_P06737 [extracellular] → 3 glucose-1-phosphate [cytosol] + glycogenin G4G4 [cytosol]. (No1), encoded by PYGL.
- 1,3-bisphospho-D-glycerate [cytosol] + glucose-1-phosphate [cytosol] + 2.3501e-07 prot_Q6PCE3 [extracellular] → 3-phospho-D-glycerate [cytosol] + glucose-1,6-bisphosphate [cytosol]. (No1), encoded by PGM2L1.
- glycogenin G4G4 [cytosol] + 1.0808e-07 prot_P35573 [extracellular] → glycogenin G7G1 [cytosol]. (No1), encoded by AGL.
- glycogenin G7G1 [cytosol] + H2O [cytosol] + 1.0808e-07 prot_P35573 [extracellular] → glucose [cytosol] + glycogenin G7 [cytosol]. (No1), encoded by AGL.
- glycogenin G7 + 7 Pi → pmet_HMR_5401 in the cytosol. (arm), encoded by PYGL or PYGB.
- 0.27778 prot_P06737 [extracellular] + pmet_HMR_5401 [cytosol] → 7 glucose-1-phosphate [cytosol] + glycogenin [cytosol]. (No1), encoded by PYGL.
- 0.27778 prot_P11216 [extracellular] + pmet_HMR_5401 [cytosol] → 7 glucose-1-phosphate [cytosol] + glycogenin [cytosol]. (No2), encoded by PYGB.
- glycogenin G4G4 [cytosol] + H2O [cytosol] + 1.0808e-07 prot_P35573 [extracellular] → glucose [cytosol] + glycogenin G7 [cytosol]. Glycogen Debranching Enzyme (No1), encoded by AGL.
- pmet_HMR_5398 [cytosol] + 0.27778 prot_P11216 [extracellular] → 3 glucose-1-phosphate [cytosol] + glycogenin G4G4 [cytosol]. (No2), encoded by PYGB.
- 0.045537 prot_P46976 [extracellular] + pmet_HMR_5396 [cytosol] → glycogenin G11 [cytosol] + 3 H+ [cytosol] + 3 UDP [cytosol]. (No2), encoded by GYG1.

Genes: SLC3A2, GAA, GANC, UGDH, PGGHG, GYG1, GYS1, PPP1R3C, PPP1R3B, GBE1, PYGL, PYGB, AGL, PGM2L1, ENPP1